AGORA2 Salmonella enterica subsp enterica serovar Newport str CVM N1543: NAD metabolism
Organism: Salmonella enterica subsp enterica serovar Newport str CVM N1543
20 reactions and 30 genes.

reaction | equation | compartment | EC | gene rule | PMID
ASPO1: L-aspartate oxidase | L-aspartate + Water + O2 -> Hydrogen peroxide + Ammonium + Oxaloacetate | cytosol | 1.4.3.16 | WP_000989165.1 or SEEN543_RS02865 | -
ASPO5: L-aspartate oxidase | L-aspartate + Fumarate -> proton + Iminoaspartate + Succinate | cytosol | 1.4.3.16 | - | -
QULNS: quinolinate synthase | Dihydroxyacetone phosphate + Iminoaspartate -> 2 Water + hydrogenphosphate + quinolinate(2-) | cytosol | 4.1.99.- | 858307.3.3249.peg | -
NNDPR: Nicotinate-Nucleotide Diphosphorylase (Carboxylating) | 2 proton + 5-Phospho-alpha-D-ribose 1-diphosphate + quinolinate(2-) -> Carbon dioxide + Nicotinate D-ribonucleotide + Diphosphate | cytosol | 2.4.2.19 | 858307.3.1762.peg | -
NNATr: Nicotinate-Nucleotide Adenylyltransferase | ATP + proton + Nicotinate D-ribonucleotide -> Deamino-NAD+ + Diphosphate | cytosol | 2.7.7.1, 2.7.7.18 | 858307.3.2226.peg | -
NADS1: NAD synthase (nh3) | ATP + Deamino-NAD+ + Ammonium -> AMP + proton + Nicotinamide adenine dinucleotide + Diphosphate | cytosol | 6.3.1.5, 6.3.5.1 | 858307.3.1552.peg | -
NADS2: NAD Synthase (Glutamine-Hydrolysing) | ATP + Deamino-NAD+ + L-glutamine + Water -> AMP + L-glutamate + proton + Nicotinamide adenine dinucleotide + Diphosphate | cytosol | 6.3.5.1 | WP_000970062.1 | -
NNDMBRT: Nicotinate-nucleotide dimethylbenzimidazole phosphoribosyltransferase | 5,6-Dimethylbenzimidazole + Nicotinate D-ribonucleotide -> N1-(5-Phospho-alpha-D-ribosyl)-5,6-dimethylbenzimidazole + proton + Nicotinate | cytosol | 2.4.2.21 | SEEN543_RS24150 or WP_001193983.1 | -
NAPRT: NAPRTase | proton + Nicotinate + 5-Phospho-alpha-D-ribose 1-diphosphate -> Nicotinate D-ribonucleotide + Diphosphate | cytosol | 2.4.2.11 | WP_000191406.1 or SEEN543_RS18300 | -
NT5C: Nicotinate D-Ribonucleotide Phosphohydrolase | Water + Nicotinate D-ribonucleotide -> Nicotinate D-ribonucleoside + hydrogenphosphate | cytosol | 3.1.3.-, 3.1.3.5 | SEEN543_RS03330 or SEEN543_RS13330 or SEEN543_RS15830 | -
NP1_r: nucleotide phosphatase | proton + Nicotinate + alpha-D-Ribose 1-phosphate <-> Nicotinate D-ribonucleoside + hydrogenphosphate | cytosol | 2.4.2.1 | SEEN543_RS13000 or (WP_000224864.1 or WP_001119751.1) | -
ASPO6: L-aspartate oxidase | L-aspartate + O2 -> Hydrogen peroxide + proton + Iminoaspartate | cytosol | 1.4.3.16 | 858307.3.4172.peg | -
NADK: NAD Kinase | ATP + Nicotinamide adenine dinucleotide -> ADP + proton + Nicotinamide adenine dinucleotide phosphate | cytosol | 2.7.1.23 | SEEN543_RS10870 | -
NADK2: NAD kinase (dTTP) | dTTP + Nicotinamide adenine dinucleotide -> dTDP + proton + Nicotinamide adenine dinucleotide phosphate | cytosol | 2.7.1.23 | SEEN543_RS10870 | -
NADPPPS: NADP phosphatase | Water + Nicotinamide adenine dinucleotide phosphate -> Nicotinamide adenine dinucleotide + hydrogenphosphate | cytosol | 3.1.3.-, 3.1.3.1, 3.1.3.2 | WP_000840121.1 | -
NMNAT: nicotinamide-nucleotide adenylyltransferase | ATP + proton + NMN -> Nicotinamide adenine dinucleotide + Diphosphate | cytosol | 2.7.7.1, 2.7.7.18 | SEEN543_RS13055 or WP_000040079.1 or SEEN543_RS16605 | -
NMNPH: NMN phosphatase | ADP + proton + NMN -> ATP + N-Ribosylnicotinamide | cytosol | 3.1.3.2 | SEEN543_RS13055 or SEEN543_RS13390 | -
PNP: Purine-Nucleoside Phosphorylase | hydrogenphosphate + N-Ribosylnicotinamide <-> proton + Nicotinamide + alpha-D-Ribose 1-phosphate | cytosol | 2.4.2.-, 2.4.2.1 | SEEN543_RS13000 or (WP_001119751.1 or WP_000224864.1) | -
NNAM: nicotinamidase | Water + Nicotinamide -> Nicotinate + Ammonium | cytosol | 3.5.1.19 | SEEN543_RS20205 or WP_000026689.1 | -
THD1: NAD(P) transhydrogenase (B-specific) | Nicotinamide adenine dinucleotide + Nicotinamide adenine dinucleotide phosphate - reduced <-> Nicotinamide adenine dinucleotide - reduced + Nicotinamide adenine dinucleotide phosphate | cytosol | 1.6.1.1 | (SEEN543_RS03225 or WP_001120789.1) or SEEN543_RS21170 or SEEN543_RS21175 | -